tetrahydromonapterin biosynthesis in an organism or community that the file does not name
Subsystem of SGB_006 (petemeng/metagenomics-best-practices), a genome-scale metabolic model of an organism or community that the file does not name. It holds 5 reactions and 1 gene.

reaction | equation | compartment | EC | gene rule | PMID
GTP 7,8-8,9-dihydrolase | H2O + GTP → 2 H+ + Formate + 7,8-Dihydroneopterin 3'-triphosphate | cytosol | 3.5.4.16 | SGB_006__k141_7926_13 | -
formamidopyrimidine nucleoside triphosphate amidohydrolase | H2O + Formamidopyrimidine nucleoside triphosphate ⇌ H+ + Formate + 2,5-Diaminopyrimidine nucleoside triphosphate | cytosol | 3.5.4.16 | SGB_006__k141_7926_13 | -
2,5-Diaminopyrimidine nucleoside triphosphate mutase | 2,5-Diaminopyrimidine nucleoside triphosphate ⇌ 2,5-Diamino-6-(5'-triphosphoryl-3',4'-trihydroxy-2'-oxopentyl)- amino-4-oxopyrimidine | cytosol | 3.5.4.16 | SGB_006__k141_7926_13 | -
2-Amino-4-hydroxy-6-(erythro-1,2,3-trihydroxypropyl) dihydropteridine triphosphate hydrolase | 2,5-Diamino-6-(5'-triphosphoryl-3',4'-trihydroxy-2'-oxopentyl)- amino-4-oxopyrimidine → H2O + 7,8-Dihydroneopterin 3'-triphosphate | cytosol | 3.5.4.16 | SGB_006__k141_7926_13 | -
GTP 8,9-hydrolase | H2O + GTP → H+ + Formamidopyrimidine nucleoside triphosphate | cytosol | 3.5.4.16 | SGB_006__k141_7926_13 | -